draft (petemeng/metagenomics-best-practices), a genome-scale metabolic model of an organism or community that the file does not name: subsystems with one or two reactions
The model file names no subsystems; reactions are grouped by the subsystem or pathway that their identifiers have in BiGG, VMH, KEGG or MetaCyc, so a group may be only a fragment of its pathway.

1. 3 Hydroxyacyl ACPCoA Transacylase
   (R)-3-Hydroxyoctanoyl-[acyl-carrier protein] + CoA ⇌ Acyl carrier protein + (R)-Hydroxyoctanoyl-CoA  (cytosol)
2. 3 hydroxyacyl Coa dehydratase   3R  3 hydroxyoctanoyl CoA
   (R)-Hydroxyoctanoyl-CoA ⇌ H2O + Trans-Oct-2-enoyl-CoA  (cytosol)
Subsystem: PHAs Metabolism

1. 4-Aminobutyraldehyde:NAD+ oxidoreductase, EC 1.2.1.3
   4-Aminobutanal + H2O + NADP+ ⇌ 4-Aminobutanoate + 2 H+ + NADPH  (cytosol)
Subsystem: Urea cycle and metabolism of amino groups

1. Phosphoacetylglucosamine mutase, EC 5.4.2.3
   N-Acetyl-D-glucosamine 6-phosphate ⇌ N-Acetyl-D-glucosamine 1-phosphate  (cytosol)
Subsystem: Aminosugars metabolism

1. Acetolactate synthase (step 2)
   2-(alpha-Hydroxyethyl)thiamine diphosphate + Pyruvate → (S)-2-Acetolactate + Thiamine diphosphate  (cytosol)
   Genes: TRUNC_070__k141_10972_20 or TRUNC_070__k141_10972_21 or TRUNC_070__k141_31077_37
Subsystem: Amino acid metabolism: Valine, Leucine and Isoleucine biosynthesis

1. Deoxycytidine kinase, EC 2.7.1.145, 2.7.1.213, 2.7.1.74
   ATP + Deoxycytidine → ADP + DCMP + H+  (cytosol)
   Genes: TRUNC_070__k141_20443_109
2. Deoxyinosine kinase
   ATP + Deoxyinosine → ADP + DIMP C10H12N4O7P + H+  (cytosol)
   Genes: TRUNC_070__k141_20443_109
Subsystem: Nucleotides and nucleic acids

1. Adenosine kinase
   Adenosine + GTP → AMP + GDP + H+  (cytosol)
   Genes: TRUNC_070__k141_21507_99
2. Adenosine kinase
   Adenosine + DGTP → AMP + DGDP + H+  (cytosol)
   Genes: TRUNC_070__k141_21507_99
Subsystem: Purine synthesis

1. 4 amino 5 hydroxymethyl 2 methylpyrimidine synthetase
   5-amino-1-(5-phospho-D-ribosyl)imidazole + H2O → 4-Amino-5-hydroxymethyl-2-methylpyrimidine + Glycolaldehyde + 0.5 O2 + Phosphate  (cytosol)
   Genes: TRUNC_070__k141_20443_76
Subsystem: Coenzymes and prosthetic groups

1. Phosphoribosylaminoimidazole carboxylase, EC 4.1.1.21
   5-amino-1-(5-phospho-D-ribosyl)imidazole + CO2 ⇌ 5-amino-1-(5-phospho-D-ribosyl)imidazole-4-carboxylate + H+  (cytosol)
Subsystem: IMP Biosynthesis

1. D-alanine transaminase, EC 2.6.1.21
   2-Oxoglutarate + D-Alanine ⇌ D-Glutamate + Pyruvate  (cytosol)
   Genes: TRUNC_070__k141_50134_36
Subsystem: Stickland Reaction

1. Alcohol dehydrogenase  glycerol  NADP, EC 1.1.1.2, 1.1.1.21, 1.1.1.372, 1.1.1.72
   D-Glyceraldehyde + H+ + NADPH ⇌ Glycerol + NADP+  (cytosol)
   Genes: TRUNC_070__k141_21507_90
Subsystem: Glycerolipid metabolism

1. N-acetyl-D-mannosamine kinase
   N-Acetyl-D-mannosamine + ATP → N-Acetyl-D-mannosamine 6-phosphate + ADP + H+  (cytosol)
   Genes: TRUNC_070__k141_20443_97
Subsystem: Carbohydrate Metabolism

1. S-adenosylmethione:2-demthylmenaquinone methyltransferase (menaquinone 8)
   2-Demethylmenaquinone 8 + S-Adenosyl-L-methionine + H+ → S-Adenosyl-L-homocysteine + Menaquinol 8  (cytosol)
   Genes: TRUNC_070__k141_40894_32
Subsystem: Ubiquinone Biosynthesis

1. Catalase, EC 1.11.1.21, 1.11.1.6
   2 Hydrogen peroxide → 2 H2O + O2  (cytosol)
   Genes: TRUNC_070__k141_13458_24
Subsystem: ROS Detoxification

1. Choline dehydrogenase, EC 1.1.1.1
   Choline + NAD+ → Betaine aldehyde + H+ + NADH  (cytosol)
   Genes: TRUNC_070__k141_21507_90
Subsystem: Other Amino Acid Metabolism

1. CMCBTFL
   Carboxymycobactin T (R=8 carbon, final carbon is carboxyl group) [cytosol] + Iron (Fe3+) [extracellular space] → Iron(III) chelated carboxymycobactin T (R=8 carbon, final carbon is carboxyl group) [cytosol]
   Genes: TRUNC_070__k141_15426_4
2. CMCBTFU
   Iron(III) chelated carboxymycobactin T (R=8 carbon, final carbon is carboxyl group) → Carboxymycobactin T (R=8 carbon, final carbon is carboxyl group) + Iron (Fe3+) + H+  (cytosol)
   Genes: TRUNC_070__k141_15426_4
Subsystem: Redox Metabolism

1. CT6PT
   CTP + D-Tagatose 6-phosphate → CDP + H+ + D-Tagatose 1,6-biphosphate  (cytosol)
   Genes: TRUNC_070__k141_52732_3
2. UT6PT
   D-Tagatose 6-phosphate + UTP → H+ + D-Tagatose 1,6-biphosphate + UDP  (cytosol)
   Genes: TRUNC_070__k141_52732_3
Subsystem: Galactose metabolism

1. Menaquinol oxidase  71 protons
   2 H+ [cytosol] + Menaquinol 7 [cytosol] + 0.5 O2 [cytosol] → H2O [cytosol] + 2 H+ [extracellular space] + Menaquinone 7 [cytosol]
   Genes: TRUNC_070__k141_21507_27
Subsystem: Membrane bioenergetics

1. DCMP deaminase, EC 3.5.4.12
   DCMP + H2O + H+ → DUMP + Ammonium  (cytosol)
   Genes: TRUNC_070__k141_20443_85
2. DCTP deaminase, EC 3.5.4.13
   CTP + H2O + H+ → Ammonium + UTP  (cytosol)
   Genes: TRUNC_070__k141_21507_87
Subsystem: Pyrimidine metabolism

1. Dihydroneopterin aldolase
   Dihydroneopterin → 2 Amino 4 hydroxy 6 hydroxymethyl 7 8 dihydropteridine + Glycolaldehyde  (cytosol)
   Genes: TRUNC_070__k141_20443_108
Subsystem: Folate biosynthesis

1. GTP cyclohydrolase II
   GTP + 3 H2O → 2 5 Diamino 6 hydroxy 4 5 phosphoribosylamino pyrimidine + Formate + 2 H+ + Diphosphate  (cytosol)
   Genes: TRUNC_070__k141_20443_21
2. Diaminohydroxyphosphoribosylaminopyrimidine deaminase
   2 5 Diamino 6 hydroxy 4 5 phosphoribosylamino pyrimidine + H2O + H+ → 5-Amino-6-(5'-phosphoribosylamino)uracil + Ammonium  (cytosol)
Subsystem: Riboflavin metabolism

1. Fatty-acid--CoA ligase (octanoate), EC 6.2.1.3
   ATP + CoA + Octanoate (n-C8:0) → AMP + Octanoyl-CoA (n-C8:0CoA) + Diphosphate  (cytosol)
Subsystem: Fatty acid activation

1. Fatty acid biosynthesis (n-C14:1)
   Dodecanoyl-ACP (n-C12:0ACP) + 2 H+ + Malonyl-[acyl-carrier protein] + NADPH → Acyl carrier protein + CO2 + H2O + NADP+ + Cis-tetradec-7-enoyl-[acyl-carrier protein] (n-C14:1)  (cytosol)
   Genes: TRUNC_070__k141_37150_19
Subsystem: Fatty acid synthesis

1. Ferripyoverdine complex formation  P putida KT2440 specific
   Iron (Fe3+) + Pyoverdine P putida specific ⇌ Ferrypyoverdine P putida KT2440 specific  (extracellular space)
   Genes: none (spontaneous)
Subsystem: Iron uptake and metabolism

1. FUCpts
   L-fuculose [extracellular space] + Phosphoenolpyruvate [cytosol] → L-Fuculose 1-phosphate [cytosol] + Pyruvate [cytosol]
Subsystem: PEP-dependent transporter

1. Gluconate 2 dehydrogenase  periplasm
   D-Gluconate [periplasm] + Ubiquinone-8 [cytosol] ⇌ 2-Dehydro-D-gluconate [periplasm] + Ubiquinol-8 [cytosol]
   Genes: TRUNC_070__k141_2431_20
Subsystem: Glycolysis

1. Glycine cleavage complex, EC 2.1.2.10
   S Aminomethyldihydrolipoylprotein CH6NS2X + 5,6,7,8-Tetrahydrofolate → Dihydrolipolprotein H2S2X + 5,10-Methylenetetrahydrofolate + Ammonium  (cytosol)
   Genes: TRUNC_070__k141_21507_101
Subsystem: One carbon pool by folate

1. Glucan hydrolysis by beta-1,4- and beta-1,3 glucosidase
   Beta-1,3/1,4-glucan (Barley, n=6, Glc beta1->3,4 Glc) + 5 H2O → 6 D-Glucose  (cytosol)
Subsystem: Glucan Metabolism

1. Glycolate dehydrogenase (NAD), EC 1.1.1.26, 1.1.1.29, 1.1.1.79
   Glyoxylate + H+ + NADH → Glycolate + NAD+  (cytosol)
   Genes: TRUNC_070__k141_20443_141
2. Glycolate dehydrogenase (NADP), EC 1.1.1.79
   Glyoxylate + H+ + NADPH → Glycolate + NADP+  (cytosol)
   Genes: TRUNC_070__k141_17028_12
Subsystem: Glyoxylate Metabolism

1. Gylcine dehydrogenase (deamidating)
   Glyoxylate + H+ + NADH + Ammonium → Glycine + H2O + NAD+  (cytosol)
   Genes: TRUNC_070__k141_20443_60
Subsystem: Photorespiration/Glyoxylate Degredation

1. Carboxylic acid dissociation
   CO2 + H2O ⇌ Carbonic acid  (cytosol)
   Genes: TRUNC_070__k141_21507_104
2. Ferredoxin-nitrate reductase, EC 1.7.7.2
   2 Reduced ferredoxin + 2 H+ + Nitrate → 2 Oxidized ferredoxin + H2O + Nitrite  (cytosol)
Subsystem: Nitrogen metabolism

1. 3-Mercaptopyruvate:Cyanide Sulfurtransferase
   Mercaptopyruvate + Sulfite → Pyruvate + Thiosulfate  (cytosol)
Subsystem: Sulfite metabolism

1. Histidinol phosphate transaminase, EC 2.6.1.9
   L-Glutamate + 3-(Imidazol-4-yl)-2-oxopropyl phosphate ⇌ 2-Oxoglutarate + L-Histidinol phosphate  (cytosol)
   Genes: TRUNC_070__k141_55353_4
2. L methionine S oxide reductase  trdrd, EC 1.8.4.13, 1.8.4.14
   L Methionine S oxide + Reduced thioredoxin → H2O + L-Methionine + Oxidized thioredoxin  (cytosol)
   Genes: TRUNC_070__k141_38121_40
Subsystem: Amino acids and related molecules

1. Isobutyryl-CoA mutase, EC 5.4.99.13
   Butanoyl-CoA ⇌ Isobutyryl-CoA  (cytosol)
Subsystem: Central Metabolism

1. MECDPDH4E
   2-C-methyl-D-erythritol 2,4-cyclodiphosphate + Reduced ferredoxin + H+ ⇌ Oxidized ferredoxin + 1-hydroxy-2-methyl-2-(E)-butenyl 4-diphosphate + H2O  (cytosol)
   Genes: TRUNC_070__k141_26498_6
2. 2C-methyl-D-erythritol 2,4 cyclodiphosphate dehydratase
   2-C-methyl-D-erythritol 2,4-cyclodiphosphate + NADPH → 1-hydroxy-2-methyl-2-(E)-butenyl 4-diphosphate + H2O + NADP+  (cytosol)
   Genes: TRUNC_070__k141_26498_6
Subsystem: Terpenoid backbone biosynthesis

1. 2-C-methyl-D-erythritol 4-phosphate cytidylyltransferase
   2-C-methyl-D-erythritol 4-phosphate + CTP + H+ → 4-(cytidine 5'-diphospho)-2-C-methyl-D-erythritol + Diphosphate  (cytosol)
   Genes: TRUNC_070__k141_50134_111
Subsystem: Cofactor and Prosthetic Group Biosynthesis, Terpenoid backbone biosynthesis

1. Nicotinate-mononucleotide adenylyltransferase, EC 6.3.5.1
   ATP + Deamino-NAD+ + L-Glutamine + H2O → AMP + L-Glutamate + H+ + NAD+ + Diphosphate  (cytosol)
Subsystem: NAD Metabolism

1. Nitrite transport, extracellular
   Nitrite [cytosol] ⇌ Nitrite [extracellular space]
   Genes: TRUNC_070__k141_21507_30
Subsystem: Channel-type facilitator

1. NAabc
   ATP [cytosol] + H2O [cytosol] + Sodium [extracellular space] → ADP [cytosol] + H+ [cytosol] + Sodium [cytosol] + Phosphate [cytosol]
   Genes: TRUNC_070__k141_31794_12
Subsystem: ATP-driven transport

1. Ammomnium proton dissociation
   H+ + Ammonia ⇌ Ammonium  (cytosol)
   Genes: none (spontaneous)
Subsystem: Other

1. Nucleoside-triphosphatase (ATP), EC 3.6.1.15, 3.6.1.3, 3.6.1.5, 3.6.1.8, 3.6.3.1, 3.6.3.10, 3.6.3.11, 3.6.3.12, 3.6.3.14, 3.6.3.15, 3.6.3.16, 3.6.3.17, 3.6.3.18, 3.6.3.19, 3.6.3.2, 3.6.3.20, 3.6.3.21, 3.6.3.22, 3.6.3.23, 3.6.3.24, 3.6.3.25, 3.6.3.26, 3.6.3.27, 3.6.3.28, 3.6.3.29, 3.6.3.3, 3.6.3.30, 3.6.3.31, 3.6.3.32, 3.6.3.33, 3.6.3.34, 3.6.3.35, 3.6.3.36, 3.6.3.37, 3.6.3.38, 3.6.3.39, 3.6.3.4, 3.6.3.40, 3.6.3.41, 3.6.3.42, 3.6.3.43, 3.6.3.44, 3.6.3.46, 3.6.3.47, 3.6.3.48, 3.6.3.49, 3.6.3.5, 3.6.3.50, 3.6.3.51, 3.6.3.52, 3.6.3.53, 3.6.3.54, 3.6.3.6, 3.6.3.7, 3.6.3.8, 3.6.3.9, 3.6.4.1, 3.6.4.10, 3.6.4.11, 3.6.4.12, 3.6.4.13, 3.6.4.2, 3.6.4.3, 3.6.4.4, 3.6.4.5, 3.6.4.6, 3.6.4.7, 3.6.4.8, 3.6.4.9
   ATP + H2O → ADP + H+ + Phosphate  (cytosol)
   Genes: TRUNC_070__k141_20443_116 or TRUNC_070__k141_51470_7
2. ATP maintenance requirement, EC 3.6.1.15, 3.6.1.3, 3.6.1.5
   ATP + H2O → ADP + H+ + Phosphate  (cytosol)
Subsystem: Biomass and maintenance functions

1. P52O
   2-Oxoglutarate + Pyridoxamine 5'-phosphate → D-Glutamate + Pyridoxal 5'-phosphate  (cytosol)
Subsystem: Vitamin B6 metabolism

1. Pantoate---beta-alanine ligase, EC 6.3.2.1
   Beta-Alanine + ATP + (R)-Pantoate → AMP + H+ + (R)-Pantothenate + Diphosphate  (cytosol)
   Genes: TRUNC_070__k141_20443_111
Subsystem: Pantothenate and CoA biosynthesis

1. Pyruvate dehydrogenase (lipoamide), EC 1.2.4.1
   H+ + Lipoamide + Pyruvate → S-Acetyldihydrolipoamide + CO2  (cytosol)
   Genes: TRUNC_070__k141_31077_37
2. Pyruvate dehydrogenase (dihydrolipoamide) reversible, EC 2.3.1.12, 2.3.1.168
   S-Acetyldihydrolipoamide + CoA ⇌ Acetyl-CoA + Dihydrolipoamide  (cytosol)
Subsystem: Gluconeogenesis

1. Pyruvate dehydrogenase (dihydrolipoamide dehydrogenase) reversible, EC 1.8.1.4
   Dihydrolipoamide + NAD+ → H+ + Lipoamide + NADH  (cytosol)
   Genes: TRUNC_070__k141_22112_46 or TRUNC_070__k141_49171_17
Subsystem: TCA cycle

1. Polyphosphate utilization  GDP dependent
   47 GDP + Polyphosphate 50 → 47 GTP + Inorganic triphosphate  (cytosol)
   Genes: TRUNC_070__k141_55353_17
2. Polyphosphate kinase  PolyP synthesis
   47 ATP + Inorganic triphosphate ⇌ 47 ADP + Polyphosphate 50  (cytosol)
   Genes: TRUNC_070__k141_55353_17
Subsystem: Inorganic polyphosphates metabolism

1. Pseudouridylate synthase
   Alpha-D-Ribose 5-phosphate + Uracil → H2O + Pseudouridine 5 phosphate  (cytosol)
   Genes: TRUNC_070__k141_21924_55
Subsystem: Translation

1. Riboflavin synthase
   4-(1-D-Ribitylamino)-5-aminouracil + 3,4-dihydroxy-2-butanone 4-phosphate → 6,7-Dimethyl-8-(1-D-ribityl)lumazine + 2 H2O + Phosphate  (cytosol)
   Genes: TRUNC_070__k141_20443_22
2. Hydrogen peroxide reductase (thioredoxin), EC 1.11.1.15, 1.11.1.16
   Hydrogen peroxide + Reduced thioredoxin → 2 H2O + Oxidized thioredoxin  (cytosol)
   Genes: TRUNC_070__k141_10972_26 or TRUNC_070__k141_49171_19
Subsystem: Cofactor and Prosthetic Group Metabolism

1. Sulfite reductase  NADPH2, EC 1.8.1.2
   3 H2O + Hydrogen sulfide + 3 NADP+ ⇌ 5 H+ + 3 NADPH + Sulfite  (cytosol)
   Genes: TRUNC_070__k141_16170_43 or TRUNC_070__k141_16170_44
Subsystem: Phosphate and sulfur

1. UDP-N-acetyl-D-glucosamine 2-epimerase (Hydrolysis), EC 3.2.1.183, 5.1.3.14, 5.1.3.7
   H2O + UDP-N-acetyl-D-glucosamine ⇌ N-Acetyl-D-mannosamine + H+ + UDP  (cytosol)
   Genes: TRUNC_070__k141_21924_35
2. UDP-N-acetylglucosamine 4-epimerase, EC 5.1.3.2, 5.1.3.7
   UDP-N-acetyl-D-glucosamine ⇌ UDP-N-acetyl-D-galactosamine  (cytosol)
   Genes: TRUNC_070__k141_21507_31
Subsystem: Aminosugar metabolism

1. UDP-N-acetylglucosamine 1-carboxyvinyltransferase
   Phosphoenolpyruvate + UDP-N-acetyl-D-glucosamine → Phosphate + UDP-N-acetyl-3-O-(1-carboxyvinyl)-D-glucosamine  (cytosol)
Subsystem: Cell Wall/Membrane/Envelope Metabolism

1. Major Facilitator(MFS) TCDB:2.A.1.14.6
   Sodium [extracellular space] + Phosphate [extracellular space] → Sodium [cytosol] + Phosphate [cytosol]
   Genes: TRUNC_070__k141_33607_16
Subsystem: Secondary transporters